One subsystem of Megasphaera_elsdenii (ChildrenGutMicrobialGEMs), a genome-scale metabolic model of Megasphaera elsdenii: 8 reactions.

- ATP + D-Lyxulose <=> ADP + D-Xylulose5-phosphate in the cyrosol. ATP:D-xylulose 5-phosphotransferase (EC 2.7.1.17), no gene assigned.
- D-Galacturonate <=> D-Tagaturonate in the cyrosol. D-Galacturonate ketol-isomerase (EC 5.3.1.12), no gene assigned.
- NAD + D-Altronate <=> H+ + NADH + D-Tagaturonate in the cyrosol. D-Altronate:NAD+ 3-oxidoreductase (EC 1.1.1.58), no gene assigned.
- D-Mannonate => H2O + 2-keto-3-deoxygluconate in the cyrosol. D-mannonate hydro-lyase (EC 4.2.1.8), no gene assigned.
- NADP + L-Lyxitol <=> H+ + NADPH + L-Arabinose in the cyrosol. L-Arabitol:NADP+ 1-oxidoreductase (EC 1.1.1.21), no gene assigned.
- Glucuronate <=> D-Fructuronate in the cyrosol. D-Glucuronate ketol-isomerase (EC 5.3.1.12), no gene assigned.
- Glucose-1-phosphate + UTP <=> PPi + UDP-glucose in the cyrosol. UTP:alpha-D-glucose-1-phosphate uridylyltransferase (EC 2.7.7.9), no gene assigned.
- 2 NAD + H2O + UDP-glucose <=> 3 H+ + 2 NADH + UDPglucuronate in the cyrosol. UDPglucose:NAD+ oxidoreductase (EC 1.1.1.22), no gene assigned.

Subsystem: Pentose and glucuronate interconversions